Gut microbiome atlas model msp_0689: Glycine, serine and threonine metabolism
Organism: Clostridiales bacterium UBA1701 / Clostridia bacterium CIM:MAG 26 (metagenomic species pangenome msp_0689)
19 reactions.
The model file names no subsystems; reactions are grouped by the subsystem or pathway that their identifiers have in BiGG, VMH, KEGG or MetaCyc, so a group may be only a fragment of its pathway.

reaction | equation | compartment | EC | gene rule | PMID
rxn00337: ATP:L-aspartate 4-phosphotransferase | ATP + L-Aspartate + H+ <-> ADP + 4-Phospho-L-aspartate | cytosol | 2.7.2.4 | - | -
rxn01643: L-Aspartate-4-semialdehyde:NADP+ oxidoreductase (phosphorylating) | NADP + Phosphate + L-Aspartate4-semialdehyde <-> NADPH + 4-Phospho-L-aspartate | cytosol | 1.2.1.11 | - | -
rxn00742: L-Cystathionine Lysteine-lyase (deaminating) | H2O + Cystathionine <-> NH3 + L-Cysteine + 2-Oxobutyrate | cytosol | 4.4.1.1 | - | -
rxn01011: D-Glycerate:NADP+ 2-oxidoreductase | NADH + H+ + Hydroxypyruvate -> NAD + Glycerate | cytosol | 1.1.1.26, 1.1.1.29, 1.1.1.81 | - | -
rxn01013: D-Glycerate:NADP+ 2-oxidoreductase | NADPH + H+ + Hydroxypyruvate -> NADP + Glycerate | cytosol | 1.1.1.79, 1.1.1.81 | - | -
rxn01300: ATP:L-homoserine O-phosphotransferase | ATP + L-Homoserine -> ADP + O-Phospho-L-homoserine | cytosol | 2.7.1.39 | - | -
rxn01069: O-Phospho-L-homoserine phospho-lyase (adding water) | H2O + O-Phospho-L-homoserine -> Phosphate + H+ + L-Threonine | cytosol | 4.2.3.1, 4.2.99.2 | - | -
rxn00737: L-threonine ammonia-lyase | L-Threonine -> NH3 + 2-Oxobutyrate | cytosol | 4.3.1.19 | - | -
rxn01833: Aminoacetone:oxygen oxidoreductase(deaminating)(flavin-containing) | H2O + O2 + Aminoacetone -> NH3 + H2O2 + 2-Oxopropanal | cytosol | 1.4.3.4, 1.4.3.6, 1.4.3.21 | - | -
rxn02914: 3-Phosphoserine:2-oxoglutarate aminotransferase | 2-Oxoglutarate + phosphoserine <-> L-Glutamate + 3-Phosphonooxypyruvate | cytosol | 2.6.1.52 | - | -
rxn00275: Glycine:2-oxoglutarate aminotransferase | 2-Oxoglutarate + Glycine <-> L-Glutamate + Glyoxalate | cytosol | 2.6.1.4 | - | -
rxn01101: 3-Phospho-D-glycerate:NAD+ 2-oxidoreductase | NADH + H+ + 3-Phosphonooxypyruvate -> NAD + 3-Phosphoglycerate | cytosol | 1.1.1.95 | - | -
rxn04142: L-Allothreonine acetaldehyde-lyase | L-Allothreonine -> Glycine + Acetaldehyde | cytosol | 4.1.2.5 | - | -
rxn00541: L-Threonine acetaldehyde-lyase | Glycine + Acetaldehyde -> L-Threonine | cytosol | 4.1.2.5 | - | -
rxn00692: 5,10-Methylenetetrahydrofolate:glycine hydroxymethyltransferase | H2O + Glycine + 5-10-Methylenetetrahydrofolate <-> L-Serine + Tetrahydrofolate | cytosol | 2.1.2.1 | - | -
rxn00165: L-serine ammonia-lyase | L-Serine -> NH3 + Pyruvate | cytosol | 4.2.1.13, 4.3.1.15, 4.3.1.17, 4.3.1.19 | - | -
rxn06044: CDPdiacylglycerol:L-serine 3-O-phosphatidyltransferase | L-Serine + CDP-diacylglycerol -> CMP + H+ + ps_BS | cytosol | 2.7.8.8 | - | -
rxn06600: S-aminomethyldihydrolipoylprotein:(6S)-tetrahydrofolate | Tetrahydrofolate + S-Aminomethyldihydrolipoylprotein <-> NH3 + 5-10-Methylenetetrahydrofolate + Dihydrolipolprotein | cytosol | 2.1.2.10 | - | -
rxn06377: glycine:lipoylprotein oxidoreductase (decarboxylating and | Glycine + H+ + Lipoylprotein -> CO2 + S-Aminomethyldihydrolipoylprotein | cytosol | 1.4.4.2 | - | -